Inositol phosphate metabolism in an organism or community that the file does not name
Subsystem of 1391_or_mb1_mdr_rdr_dp_mb2_lib_bz_fix (JorgeAEP/JorgeEspejel_MasterThesis), a genome-scale metabolic model of an organism or community that the file does not name. It holds 3 reactions and 1 gene.
The model file names no subsystems; reactions are grouped by the subsystem or pathway that their identifiers have in BiGG, VMH, KEGG or MetaCyc, so a group may be only a fragment of its pathway.

1. Myo Inositol 1 phosphate synthase (MI1PS), EC 5.5.1.4
   D-Glucose 6-phosphate => 1D-myo-Inositol 1-phosphate  (cytosol)

2. 1D-myo-inositol-3-phosphate lyase (isomerizing) (MI3PS), EC 5.5.1.4
   D-Glucose 6-phosphate <=> 1D-myo-Inositol 3-phosphate  (cytosol)

3. 1D-myo-Inositol 3-phosphate phosphohydrolase (MI3PP), EC 3.1.3.25
   H2O + 1D-myo-Inositol 3-phosphate => Myo-Inositol + Phosphate  (cytosol)
   Genes: OHNHND_03188